# Naphthalene degradation - Enterobacter hormaechei NCTC 9394
KEGG pathway eclo00626
Organism: Enterobacter hormaechei NCTC 9394 (Prokaryotes > Bacteria > Enterobacteria > Enterobacter)
Derived from the reference map by orthology, which does not show that the pathway is active here.
Class: Metabolism > Xenobiotics biodegradation and metabolism

## Reactions
  1-Hydroxymethylnaphthalene => 1-Naphthaldehyde. 1-Hydroxymethylnaphthalene + NAD+ <=> 1-Naphthaldehyde + NADH + H+ (R06917, EC 1.1.1.1). Catalysed by S-(hydroxymethyl)glutathione dehydrogenase / alcohol dehydrogenase: ENC_11200; acetaldehyde dehydrogenase / alcohol dehydrogenase: ENC_07970; alcohol dehydrogenase: ENC_00580.
  (2-Naphthyl)methanol => 2-Naphthaldehyde. (2-Naphthyl)methanol + NAD+ <=> 2-Naphthaldehyde + NADH + H+ (R06927, EC 1.1.1.1). Catalysed by S-(hydroxymethyl)glutathione dehydrogenase / alcohol dehydrogenase: ENC_11200; acetaldehyde dehydrogenase / alcohol dehydrogenase: ENC_07970; alcohol dehydrogenase: ENC_00580.
